UTI89 (PaulineGHG/aucomana): superpathway of (Kdo)2-lipid A biosynthesis
Organism: an organism or community that the file does not name
4 reactions and 3 genes.

1. lauroyl acyltransferase
   a dodecanoyl-[acp] + α-Kdo-(2->4)-α-Kdo-(2->6)-lipid IVA (E. coli) -> α-Kdo-(2->4)-α-Kdo-(2->6)-(lauroyl)-lipid IVA (E. coli) + a soluble [acyl-carrier protein]  (cytosol)
   Genes: UTI89_C1178

2. myristoyl acyltransferase; (KDO)2-(lauroyl)-lipid IVA acyltransferase
   a myristoyl-[acp] + α-Kdo-(2->4)-α-Kdo-(2->6)-(lauroyl)-lipid IVA (E. coli) -> α-D-Kdo-(2→4)-α-D-Kdo-(2→6)-lipid A (E. coli) + a soluble [acyl-carrier protein]  (cytosol)
   Genes: UTI89_C2059

3. palmitoleoyl ACP-dependent acyltransferase
   α-Kdo-(2->4)-α-Kdo-(2->6)-lipid IVA (E. coli) + a palmitoleoyl-[acp] -> a soluble [acyl-carrier protein] + Kdo2-(palmitoleoyl)-lipid IVA  (cytosol)
   Genes: UTI89_C2710

4. myristoyl acyltransferase; (KDO)2-(lauroyl)-lipid IVA acyltransferase
   a myristoyl-[acp] + Kdo2-(palmitoleoyl)-lipid IVA -> (Kdo)2-lipid A, cold adapted + a soluble [acyl-carrier protein]  (cytosol)
   Genes: UTI89_C2059